Fatty acid metabolism - Corynebacterium callunae
KEGG pathway ccn01212
Organism: Corynebacterium callunae (Prokaryotes > Bacteria > Actinomycetota > Corynebacterium)
Derived from the reference map by orthology, which does not show that the pathway is active here.
Class: Pathway map

[Fatty acid biosynthesis, elongation (module M00083, complete in this genome)]
Step 1: Acetyl-[acyl-carrier protein] + Malonyl-[acyl-carrier protein] => Acetoacetyl-[acp]. Acetyl-[acyl-carrier protein] + Malonyl-[acyl-carrier protein] <=> Acetoacetyl-[acp] + CO2 + Acyl-carrier protein (R04355, EC 2.3.1.-). Catalysed by fatty acid synthase, bacteria type: H924_04030, H924_10500.
Step 2: Acetoacetyl-[acp] => (3R)-3-Hydroxybutanoyl-[acyl-carrier protein]. (3R)-3-Hydroxybutanoyl-[acyl-carrier protein] + NADP+ <=> Acetoacetyl-[acp] + NADPH + H+ (R04533, EC 2.3.1.-). Catalysed by fatty acid synthase, bacteria type: H924_04030, H924_10500.
Step 3: (3R)-3-Hydroxybutanoyl-[acyl-carrier protein] => But-2-enoyl-[acyl-carrier protein]. (3R)-3-Hydroxybutanoyl-[acyl-carrier protein] <=> But-2-enoyl-[acyl-carrier protein] + H2O (R04428, EC 2.3.1.-). Catalysed by fatty acid synthase, bacteria type: H924_04030, H924_10500.
Step 4: But-2-enoyl-[acyl-carrier protein] => Butyryl-[acp]. Butyryl-[acp] + NAD+ <=> But-2-enoyl-[acyl-carrier protein] + NADH + H+ (R04429, EC 2.3.1.-). Catalysed by fatty acid synthase, bacteria type: H924_04030, H924_10500.
Step 5: Butyryl-[acp] + Malonyl-[acyl-carrier protein] => 3-Oxohexanoyl-[acp]. Butyryl-[acp] + Malonyl-[acyl-carrier protein] <=> 3-Oxohexanoyl-[acp] + CO2 + Acyl-carrier protein (R04952, EC 2.3.1.-). Catalysed by fatty acid synthase, bacteria type: H924_04030, H924_10500.
Step 6: 3-Oxohexanoyl-[acp] => (3R)-3-Hydroxyhexanoyl-[acyl-carrier protein]. (3R)-3-Hydroxyhexanoyl-[acyl-carrier protein] + NADP+ <=> 3-Oxohexanoyl-[acp] + NADPH + H+ (R04953, EC 2.3.1.-). Catalysed by fatty acid synthase, bacteria type: H924_04030, H924_10500.
Step 7: (3R)-3-Hydroxyhexanoyl-[acyl-carrier protein] => trans-Hex-2-enoyl-[acp]. (3R)-3-Hydroxyhexanoyl-[acyl-carrier protein] <=> trans-Hex-2-enoyl-[acp] + H2O (R04954, EC 2.3.1.-). Catalysed by fatty acid synthase, bacteria type: H924_04030, H924_10500.
Step 8: trans-Hex-2-enoyl-[acp] => Hexanoyl-[acp]. Hexanoyl-[acp] + NAD+ <=> trans-Hex-2-enoyl-[acp] + NADH + H+ (R04955, EC 2.3.1.-). Catalysed by fatty acid synthase, bacteria type: H924_04030, H924_10500.
Step 9: Hexanoyl-[acp] + Malonyl-[acyl-carrier protein] => 3-Oxooctanoyl-[acp]. Hexanoyl-[acp] + Malonyl-[acyl-carrier protein] <=> 3-Oxooctanoyl-[acp] + CO2 + Acyl-carrier protein (R04957, EC 2.3.1.-). Catalysed by fatty acid synthase, bacteria type: H924_04030, H924_10500.
Step 10: 3-Oxooctanoyl-[acp] => (3R)-3-Hydroxyoctanoyl-[acyl-carrier protein]. (3R)-3-Hydroxyoctanoyl-[acyl-carrier protein] + NADP+ <=> 3-Oxooctanoyl-[acp] + NADPH + H+ (R04536, EC 2.3.1.-). Catalysed by fatty acid synthase, bacteria type: H924_04030, H924_10500.
Step 11: (3R)-3-Hydroxyoctanoyl-[acyl-carrier protein] => trans-Oct-2-enoyl-[acp]. (3R)-3-Hydroxyoctanoyl-[acyl-carrier protein] <=> trans-Oct-2-enoyl-[acp] + H2O (R04537, EC 2.3.1.-). Catalysed by fatty acid synthase, bacteria type: H924_04030, H924_10500.
Step 12: trans-Oct-2-enoyl-[acp] => Octanoyl-[acp]. Octanoyl-[acp] + NAD+ <=> trans-Oct-2-enoyl-[acp] + NADH + H+ (R04958, EC 2.3.1.-). Catalysed by fatty acid synthase, bacteria type: H924_04030, H924_10500.
Step 13: Octanoyl-[acp] + Malonyl-[acyl-carrier protein] => 3-Oxodecanoyl-[acp]. Octanoyl-[acp] + Malonyl-[acyl-carrier protein] <=> 3-Oxodecanoyl-[acp] + CO2 + Acyl-carrier protein (R04960, EC 2.3.1.-). Catalysed by fatty acid synthase, bacteria type: H924_04030, H924_10500.
Step 14: 3-Oxodecanoyl-[acp] => (3R)-3-Hydroxydecanoyl-[acyl-carrier protein]. (3R)-3-Hydroxydecanoyl-[acyl-carrier protein] + NADP+ <=> 3-Oxodecanoyl-[acp] + NADPH (R04534, EC 2.3.1.-). Catalysed by fatty acid synthase, bacteria type: H924_04030, H924_10500.
Step 15: (3R)-3-Hydroxydecanoyl-[acyl-carrier protein] => trans-Dec-2-enoyl-[acp]. (3R)-3-Hydroxydecanoyl-[acyl-carrier protein] <=> trans-Dec-2-enoyl-[acp] + H2O (R04535, EC 2.3.1.-). Catalysed by fatty acid synthase, bacteria type: H924_04030, H924_10500.
Step 16: trans-Dec-2-enoyl-[acp] => Decanoyl-[acp]. Decanoyl-[acp] + NAD+ <=> trans-Dec-2-enoyl-[acp] + NADH + H+ (R04961, EC 2.3.1.-). Catalysed by fatty acid synthase, bacteria type: H924_04030, H924_10500.
Step 17: Decanoyl-[acp] + Malonyl-[acyl-carrier protein] => 3-Oxododecanoyl-[acp]. Decanoyl-[acp] + Malonyl-[acyl-carrier protein] <=> 3-Oxododecanoyl-[acp] + CO2 + Acyl-carrier protein (R04963, EC 2.3.1.-). Catalysed by fatty acid synthase, bacteria type: H924_04030, H924_10500.
Step 18: 3-Oxododecanoyl-[acp] => (3R)-3-Hydroxydodecanoyl-[acyl-carrier protein]. (3R)-3-Hydroxydodecanoyl-[acyl-carrier protein] + NADP+ <=> 3-Oxododecanoyl-[acp] + NADPH + H+ (R04964, EC 2.3.1.-). Catalysed by fatty acid synthase, bacteria type: H924_04030, H924_10500.
Step 19: (3R)-3-Hydroxydodecanoyl-[acyl-carrier protein] => trans-Dodec-2-enoyl-[acp]. (3R)-3-Hydroxydodecanoyl-[acyl-carrier protein] <=> trans-Dodec-2-enoyl-[acp] + H2O (R04965, EC 2.3.1.-). Catalysed by fatty acid synthase, bacteria type: H924_04030, H924_10500.
Step 20: trans-Dodec-2-enoyl-[acp] => Dodecanoyl-[acyl-carrier protein]. Dodecanoyl-[acyl-carrier protein] + NAD+ <=> trans-Dodec-2-enoyl-[acp] + NADH + H+ (R04724, EC 2.3.1.-). Catalysed by fatty acid synthase, bacteria type: H924_04030, H924_10500.
Step 21: Dodecanoyl-[acyl-carrier protein] + Malonyl-[acyl-carrier protein] => 3-Oxotetradecanoyl-[acp]. Dodecanoyl-[acyl-carrier protein] + Malonyl-[acyl-carrier protein] <=> 3-Oxotetradecanoyl-[acp] + CO2 + Acyl-carrier protein (R04726, EC 2.3.1.-). Catalysed by fatty acid synthase, bacteria type: H924_04030, H924_10500.
Step 22: 3-Oxotetradecanoyl-[acp] => (3R)-3-Hydroxytetradecanoyl-[acyl-carrier protein]. (3R)-3-Hydroxytetradecanoyl-[acyl-carrier protein] + NADP+ <=> 3-Oxotetradecanoyl-[acp] + NADPH + H+ (R04566, EC 2.3.1.-). Catalysed by fatty acid synthase, bacteria type: H924_04030, H924_10500.
Step 23: (3R)-3-Hydroxytetradecanoyl-[acyl-carrier protein] => trans-Tetradec-2-enoyl-[acp]. (3R)-3-Hydroxytetradecanoyl-[acyl-carrier protein] <=> trans-Tetradec-2-enoyl-[acp] + H2O (R04568, EC 2.3.1.-). Catalysed by fatty acid synthase, bacteria type: H924_04030, H924_10500.
Step 24: trans-Tetradec-2-enoyl-[acp] => Tetradecanoyl-[acp]. Tetradecanoyl-[acp] + NAD+ <=> trans-Tetradec-2-enoyl-[acp] + NADH + H+ (R04966, EC 2.3.1.-). Catalysed by fatty acid synthase, bacteria type: H924_04030, H924_10500.
Step 25: Tetradecanoyl-[acp] + Malonyl-[acyl-carrier protein] => 3-Oxohexadecanoyl-[acp]. Tetradecanoyl-[acp] + Malonyl-[acyl-carrier protein] <=> 3-Oxohexadecanoyl-[acp] + CO2 + Acyl-carrier protein (R04968, EC 2.3.1.-). Catalysed by fatty acid synthase, bacteria type: H924_04030, H924_10500.
Step 26: 3-Oxohexadecanoyl-[acp] => (3R)-3-Hydroxypalmitoyl-[acyl-carrier protein]. (3R)-3-Hydroxypalmitoyl-[acyl-carrier protein] + NADP+ <=> 3-Oxohexadecanoyl-[acp] + NADPH + H+ (R04543, EC 2.3.1.-). Catalysed by fatty acid synthase, bacteria type: H924_04030, H924_10500.
Step 27: (3R)-3-Hydroxypalmitoyl-[acyl-carrier protein] => trans-Hexadec-2-enoyl-[acp]. (3R)-3-Hydroxypalmitoyl-[acyl-carrier protein] <=> trans-Hexadec-2-enoyl-[acp] + H2O (R04544, EC 2.3.1.-). Catalysed by fatty acid synthase, bacteria type: H924_04030, H924_10500.
Step 28: trans-Hexadec-2-enoyl-[acp] => Hexadecanoyl-[acp]. Hexadecanoyl-[acp] + NAD+ <=> trans-Hexadec-2-enoyl-[acp] + NADH + H+ (R04969, EC 2.3.1.-). Catalysed by fatty acid synthase, bacteria type: H924_04030, H924_10500.

[Fatty acid biosynthesis, initiation (module M00082, partly present)]
Step 1: Acetyl-CoA => Malonyl-CoA. ATP + Acetyl-CoA + HCO3- <=> ADP + Orthophosphate + Malonyl-CoA (R00742, EC 6.4.1.2). Catalysed by acetyl-CoA/propionyl-CoA/long-chain acyl-CoA carboxylase, biotin carboxylase, biotin carboxyl carrier protein: H924_03215.
Step 2: Malonyl-CoA => Malonyl-[acyl-carrier protein]. Malonyl-CoA + Acyl-carrier protein <=> CoA + Malonyl-[acyl-carrier protein] (R01626, EC 2.3.1.-). Catalysed by fatty acid synthase, bacteria type: H924_04030, H924_10500.
Step 3: From the substrate of step 1: Acetyl-CoA => Acetyl-[acyl-carrier protein]. Acetyl-CoA + Acyl-carrier protein <=> CoA + Acetyl-[acyl-carrier protein] (R01624, EC 2.3.1.-). Catalysed by fatty acid synthase, bacteria type: H924_04030, H924_10500.
Step 4: Acetyl-[acyl-carrier protein] + Malonyl-[acyl-carrier protein] => Acetoacetyl-[acp]. Reaction R04355 (H924_04030, H924_10500), as in step 1 of module M00083.

[Further reactions]
3-Oxohexanoyl-CoA <=> Butanoyl-CoA + Acetyl-CoA. Acetyl-CoA + Butanoyl-CoA <=> CoA + 3-Oxohexanoyl-CoA (R01177, EC 2.3.1.9). Catalysed by acetyl-CoA C-acetyltransferase: H924_10065.
Acetoacetyl-CoA <=> Acetyl-CoA. 2 Acetyl-CoA <=> CoA + Acetoacetyl-CoA (R00238, EC 2.3.1.9). Catalysed by acetyl-CoA C-acetyltransferase: H924_10065.
Hexadecanoic acid => Palmitoyl-CoA. ATP + Hexadecanoic acid + CoA <=> AMP + Palmitoyl-CoA + Diphosphate (R01280, EC 6.2.1.3). Catalysed by long-chain-fatty-acid---CoA ligase: H924_01745, H924_09665.
Hexadecanoyl-[acp] => 3-Oxostearoyl-[acp]. Hexadecanoyl-[acp] + Malonyl-[acyl-carrier protein] <=> 3-Oxostearoyl-[acp] + Acyl-carrier protein + CO2 (R07762, EC 2.3.1.-). Catalysed by fatty acid synthase, bacteria type: H924_04030, H924_10500.
3-Oxostearoyl-[acp] => (3R)-3-Hydroxyoctadecanoyl-[acyl-carrier protein]. 3-Oxostearoyl-[acp] + NADPH + H+ <=> (3R)-3-Hydroxyoctadecanoyl-[acyl-carrier protein] + NADP+ (R07763, EC 2.3.1.-). Catalysed by fatty acid synthase, bacteria type: H924_04030, H924_10500.
(3R)-3-Hydroxyoctadecanoyl-[acyl-carrier protein] => (2E)-Octadecenoyl-[acp]. (3R)-3-Hydroxyoctadecanoyl-[acyl-carrier protein] <=> (2E)-Octadecenoyl-[acp] + H2O (R07764, EC 2.3.1.-). Catalysed by fatty acid synthase, bacteria type: H924_04030, H924_10500.
(2E)-Octadecenoyl-[acp] => Octadecanoyl-[acyl-carrier protein]. (2E)-Octadecenoyl-[acp] + NADH + H+ <=> Octadecanoyl-[acyl-carrier protein] + NAD+ (R07765, EC 2.3.1.-). Catalysed by fatty acid synthase, bacteria type: H924_04030, H924_10500.
Hexadecanoyl-[acp] => Palmitoyl-CoA. Hexadecanoyl-[acp] + CoA <=> Palmitoyl-CoA + Acyl-carrier protein (R10700, EC 2.3.1.-). Catalysed by fatty acid synthase, bacteria type: H924_04030, H924_10500.

[Modules complete in this genome]
beta-Oxidation, acyl-CoA synthesis (M00086)
Fatty acid biosynthesis, elongation (M00083)
